One subsystem of Cola_base (Unsaif/metabolic_modelling_advancements), a genome-scale metabolic model of an organism or community that the file does not name: 4 reactions and 3 genes.
The model file names no subsystems; reactions are grouped by the subsystem or pathway that their identifiers have in BiGG, VMH, KEGG or MetaCyc, so a group may be only a fragment of its pathway.

reaction | equation | compartment | EC | gene rule | PMID
L-alanine dehydrogenase | L-Alanine + H2O + NAD+ -> H+ + NADH + Ammonium + Pyruvate | cytosol | 1.4.1.1 | WP_015264065.1 | -
PUTA3 | L-Glutamate 5-semialdehyde + H2O + NAD+ -> L-Glutamate + 2 H+ + NADH | cytosol | 1.2.1.88 | WP_015263984.1 | -
Ornithine transacetylase | N2-Acetyl-L-ornithine + L-Glutamate <-> N-Acetyl-L-glutamate + Ornithine | cytosol | 2.3.1.35 | WP_015265256.1 | -
Phosphoserine:homoserine phosphotransferase | L-Homoserine + O-Phospho-L-serine -> O-Phospho-L-homoserine + L-Serine | cytosol | - | - | -

Subsystem: Amino Acid Metabolism